Chloroalkane and chloroalkene degradation - Synechocystis sp. PCC 6803 PCC-P
KEGG pathway syq00625
Organism: Synechocystis sp. PCC 6803 PCC-P (Prokaryotes > Bacteria > Cyanobacteriota > Synechocystis)
Derived from the reference map by orthology, which does not show that the pathway is active here.
Class: Metabolism > Xenobiotics biodegradation and metabolism

Reactions:
* Chloroacetaldehyde => Chloroacetic acid. Chloroacetaldehyde + NAD+ + H2O <=> Chloroacetic acid + NADH + H+ (R05286, EC 1.2.1.3). Catalysed by aldehyde dehydrogenase (NAD+): slr0091 (SYNPCCP_2600).
* trans-3-Chloro-2-propene-1-ol => trans-3-Chloroallyl aldehyde. trans-3-Chloro-2-propene-1-ol + NAD+ <=> trans-3-Chloroallyl aldehyde + NADH + H+ (R05233, EC 1.1.1.1). Catalysed by S-(hydroxymethyl)glutathione dehydrogenase / alcohol dehydrogenase: sll0990 (SYNPCCP_0589).
* trans-3-Chloroallyl aldehyde => trans-3-Chloroacrylic acid. trans-3-Chloroallyl aldehyde + H2O <=> trans-3-Chloroacrylic acid + 2 H+ (R05237, EC 1.2.1.3). Catalysed by aldehyde dehydrogenase (NAD+): slr0091.
* cis-3-Chloro-2-propene-1-ol => cis-3-Chloroallyl aldehyde. cis-3-Chloro-2-propene-1-ol + NAD+ <=> cis-3-Chloroallyl aldehyde + NADH + H+ (R05234, EC 1.1.1.1). Catalysed by S-(hydroxymethyl)glutathione dehydrogenase / alcohol dehydrogenase: sll0990.
* cis-3-Chloroallyl aldehyde => cis-3-Chloroacrylic acid. cis-3-Chloroallyl aldehyde + H2O <=> cis-3-Chloroacrylic acid + 2 H+ (R05238, EC 1.2.1.3). Catalysed by aldehyde dehydrogenase (NAD+): slr0091.
